One subsystem of AGORA2 Helicobacter pylori GAM118Bi, a genome-scale metabolic model of Helicobacter pylori GAM118Bi, version 2.01: 8 reactions and 5 genes.
Reactions are grouped by the subsystem they have in other AGORA2 strains.

reaction | equation | compartment | EC | gene rule | PMID
(5-Glutamyl)-peptide:amino-acid 5-glutamyltransferase | L-3-Cyanoalanine + L-glutamate + H+ <-> gamma-Glutamyl-beta-cyanoalanine + H2O | cytoplasm | 2.3.2.2 | HMPREF1399_RS06040 | -
(5-Glutamyl)-peptide:amino-acid 5-glutamyltransferase | L-3-Cyanoalanine + L-glutamate + 2 H+ -> gamma-Glutamyl-3-aminopropiononitrile + CO2 + H2O | cytoplasm | 2.3.2.2 | HMPREF1399_RS06040 | -
Alanyl Aminopeptidase (Cys-Gly) | L-cysteinylglycine + H2O -> L-cysteine + Glycine | cytoplasm | 3.4.11.1, 3.4.11.2, 3.4.11.23, 3.4.13.-, 3.4.13.18 | HMPREF1399_RS03935 or HMPREF1399_RS06725 | -
Gamma-Glutamylcysteine Synthetase | ATP + L-cysteine + L-glutamate -> ADP + gamma-L-Glutamyl-L-cysteine + H+ + phosphate | cytoplasm | 6.3.2.2 | - | -
Glutathione Synthetase | ATP + gamma-L-Glutamyl-L-cysteine + Glycine -> ADP + Reduced glutathione + H+ + phosphate | cytoplasm | 6.3.2.3 | - | -
Glutathione:poly(4-glutamyl-cysteinyl)glycine 4-glutamylcysteinyltransferase | (gamma-Glutamylcysteine)n-glycine + Reduced glutathione <-> [Glu(-Cys)]n+1-Gly + Glycine | cytoplasm | - | WP_001935628.1 | -
Gamma-glutamyltransferase | L-cysteinylglycine + L-glutamate -> Reduced glutathione + H2O | cytoplasm | 2.3.2.2 | HMPREF1399_RS06040 | -
trypanothione:hydroperoxide oxidoreductase | N1,N8-Bis(glutathionyl)spermidine + Hydroperoxide <-> H2O + ROH + Trypanothione disulfide | cytoplasm | - | WP_001935037.1 | -

Subsystem: Glutathione metabolism